Transport in an organism or community that the file does not name
Subsystem of E_eligens (behzadk/ParaGEM), a genome-scale metabolic model of an organism or community that the file does not name. It holds 62 reactions and 54 genes.
The model file names no subsystems; reactions are grouped by the subsystem or pathway that their identifiers have in BiGG, VMH, KEGG or MetaCyc, so a group may be only a fragment of its pathway.

1. 2  hydroxymethyl phenol transport inout via proton symport (2HXMPt6)
   H+ [extracellular space] + 2 Hydroxymethyl phenol [extracellular space] <=> H+ [cytosol] + 2 Hydroxymethyl phenol [cytosol]

2. 2 Phosphoglycolate transport inout via proton symport (2PGLYCt6)
   H+ [extracellular space] + 2-Phosphoglycolate [extracellular space] <=> 2-Phosphoglycolate [cytosol] + H+ [cytosol]

3. 5 Methylthio D ribose transport inout via proton symport (5MTRt2)
   5-Methylthio-D-ribose [extracellular space] + H+ [extracellular space] <=> 5-Methylthio-D-ribose [cytosol] + H+ [cytosol]

4. L arabinitol transport via passive diffusion (ABTt_1)
   L Arabinitol [extracellular space] <=> L Arabinitol [cytosol]

5. 4 aminobenzoate extracellular to cytosol (ABZtex)
   4-Aminobenzoate [extracellular space] <=> 4-Aminobenzoate [cytosol]

6. AMP transport inout via proton symport (AMPt6)
   AMP [extracellular space] + H+ [extracellular space] <=> AMP [cytosol] + H+ [cytosol]

7. L-arabinose transport via ABC system (ARBabc), EC 3.6.3.17
   ATP [cytosol] + H2O [cytosol] + L-Arabinose [extracellular space] => ADP [cytosol] + L-Arabinose [cytosol] + H+ [cytosol] + Phosphate [cytosol]

8. L-arabinose transport via proton symport (ARBt2r)
   L-Arabinose [extracellular space] + H+ [extracellular space] <=> L-Arabinose [cytosol] + H+ [cytosol]
   Genes: ACR72836_1

9. Arbutin transport via PEPPyr PTS (ARBTpts)
   Phosphoenolpyruvate [cytosol] + Arbutin [extracellular space] => Arbutin 6-phosphate [cytosol] + Pyruvate [cytosol]
   Genes: ACR72269_1 and ACR72615_1 and ACR73226_1

10. Calcium efflux  via ABC system (CA2abc1), EC 3.6.3, 3.6.3.8
   ATP [cytosol] + Calcium [cytosol] + H2O [cytosol] => ADP [cytosol] + H+ [cytosol] + Phosphate [cytosol] + Calcium [extracellular space]
   Genes: ACR71521_1

11. Cadmium transport out via ABC system (CD2abc1), EC 3.6.3.46
   ATP [cytosol] + Cadmium [cytosol] + H2O [cytosol] => ADP [cytosol] + H+ [cytosol] + Phosphate [cytosol] + Cadmium [extracellular space]
   Genes: ACR71591_1 or ACR72426_1

12. Cobalt transport via ABC system (COabc)
   ATP [cytosol] + H2O [cytosol] + Co2+ [extracellular space] => ADP [cytosol] + Co2+ [cytosol] + H+ [cytosol] + Phosphate [cytosol]
   Genes: ACR71364_1 and ACR71365_1 and ACR71366_1

13. COAt
   Coenzyme A [extracellular space] <=> Coenzyme A [cytosol]

14. Chromate transport out via proton antiport (CRO4t3)
   H+ [extracellular space] + Chromate [cytosol] => H+ [cytosol] + Chromate [extracellular space]
   Genes: ACR73188_1

15. Copper export via ATPase (Cut1), EC 3.6.3.4
   ATP [cytosol] + Cu2+ [cytosol] + H2O [cytosol] => ADP [cytosol] + H+ [cytosol] + Phosphate [cytosol] + Cu2+ [extracellular space]
   Genes: ACR72457_1

16. Cys Gly transport in via symport (CYSGLYt2ir)
   Cys-Gly [extracellular space] + H+ [extracellular space] => Cys-Gly [cytosol] + H+ [cytosol]

17. L cystine transport via ABC system (CYSTabc)
   ATP [cytosol] + H2O [cytosol] + L-Cystathionine [extracellular space] => ADP [cytosol] + L-Cystathionine [cytosol] + H+ [cytosol] + Phosphate [cytosol]

18. D-alanine transport via proton symport (DALAt2r)
   D-Alanine [extracellular space] + H+ [extracellular space] <=> D-Alanine [cytosol] + H+ [cytosol]
   Genes: ACR73497_1

19. Dodecanoate transport via proton symport (DDCAt2pp)
   Dodecanoate (n-C12:0) [periplasm] + H+ [periplasm] => Dodecanoate (n-C12:0) [cytosol] + H+ [cytosol]

20. D-serine transport via proton symport (DSERt2)
   H+ [extracellular space] + D-Serine [extracellular space] <=> H+ [cytosol] + D-Serine [cytosol]
   Genes: ACR73497_1

21. Iron (II) transport via ABC system (FE2abc)
   ATP [cytosol] + H2O [cytosol] + Fe2+ [extracellular space] => ADP [cytosol] + Fe2+ [cytosol] + H+ [cytosol] + Phosphate [cytosol]
   Genes: ACR71587_1 or ACR72015_1 or ACR73536_1 or (ACR71586_1 and ACR73536_1)

22. Iron (III) transport via ABC system (FE3abc), EC 3.6.3.30
   ATP [cytosol] + H2O [cytosol] + Fe3+ [extracellular space] => ADP [cytosol] + Fe3+ [cytosol] + H+ [cytosol] + Phosphate [cytosol]
   Genes: (ACR72490_1 and ACR72491_1 and ACR72492_1) or (ACR72490_1 and ACR72491_1 and ACR72798_1) or (ACR72490_1 and ACR72491_1 and ACR73004_1)

23. Folate transport via proton simport (FOLt)
   H+ [extracellular space] + Folate [extracellular space] <=> H+ [cytosol] + Folate [cytosol]

24. Formate transport in via proton symport (FORt2)
   Formate [extracellular space] + H+ [extracellular space] => Formate [cytosol] + H+ [cytosol]
   Genes: ACR72470_1

25. D-fructose transport via PEP:Pyr PTS (FRUpts)
   Phosphoenolpyruvate [cytosol] + D-Fructose [extracellular space] => D-Fructose 1-phosphate [cytosol] + Pyruvate [cytosol]
   Genes: ACR73661_1 or (ACR72269_1 and ACR72615_1 and ACR73661_1)

26. Galactitol transport via PEP:Pyr PTS (GALTpts)
   Phosphoenolpyruvate [cytosol] + Galactitol [extracellular space] => Galactitol 1-phosphate [cytosol] + Pyruvate [cytosol]

27. D-glucosamine transport via PEP:Pyr PTS (GAMpts)
   Phosphoenolpyruvate [cytosol] + D-Glucosamine [extracellular space] => D-Glucosamine 6-phosphate [cytosol] + Pyruvate [cytosol]
   Genes: ACR72269_1 and ACR72615_1 and ACR73226_1

28. D-gluconate transport via proton symport, reversible (GLCNt2r)
   D-Gluconate [extracellular space] + H+ [extracellular space] <=> D-Gluconate [cytosol] + H+ [cytosol]
   Genes: ACR72260_1

29. L-glutamate transport via ABC system (GLUabc), EC 3.6.3.21
   ATP [cytosol] + H2O [cytosol] + L-Glutamate [extracellular space] => ADP [cytosol] + L-Glutamate [cytosol] + H+ [cytosol] + Phosphate [cytosol]
   Genes: ACR72689_1 and ACR72690_1

30. L glutamate transport via proton symport  reversible (GLUt2r)
   L-Glutamate [extracellular space] + H+ [extracellular space] <=> L-Glutamate [cytosol] + H+ [cytosol]
   Genes: ACR73518_1

31. Na+/glutamate symport (GLUt4)
   L-Glutamate [extracellular space] + Sodium [extracellular space] => L-Glutamate [cytosol] + Sodium [cytosol]
   Genes: ACR73518_1

32. Glycine betaine transport via proton symport, reversible (GLYBt2r)
   Glycine betaine [extracellular space] + H+ [extracellular space] <=> Glycine betaine [cytosol] + H+ [cytosol]

33. Hexadecanoate transport via proton symport (HDCAt2pp)
   H+ [periplasm] + Hexadecanoate (n-C16:0) [periplasm] => H+ [cytosol] + Hexadecanoate (n-C16:0) [cytosol]
   Genes: ACR72929_1

34. Heme transport via ABC system (HEMEti), EC 3.6.3.41
   ATP [cytosol] + H2O [cytosol] + Protoheme [extracellular space] => ADP [cytosol] + H+ [cytosol] + Protoheme [cytosol] + Phosphate [cytosol]

35. Hydroquinone transport inout via proton symport (HQNt6)
   H+ [extracellular space] + Hydroquinone [extracellular space] <=> H+ [cytosol] + Hydroquinone [cytosol]

36. Indoleacetaldehyde transport  extracellular (ID3ACALDt)
   Indole 3 acetaldehyde [cytosol] <=> Indole 3 acetaldehyde [extracellular space]

37. Potassium transport via uniport (facilitated diffusion) (Kt1)
   Potassium [extracellular space] => Potassium [cytosol]
   Genes: ACR72678_1

38. Malate HNa lactate antiporter (MALt10)
   L-Lactate [cytosol] + Sodium [cytosol] + 2 H+ [extracellular space] + L-Malate [extracellular space] => 2 H+ [cytosol] + L-Malate [cytosol] + L-Lactate [extracellular space] + Sodium [extracellular space]
   Genes: ACR73667_1

39. Maltose transport via ABC system (MALTabc), EC 3.6.3.19
   ATP [cytosol] + H2O [cytosol] + Maltose [extracellular space] => ADP [cytosol] + H+ [cytosol] + Maltose [cytosol] + Phosphate [cytosol]

40. Maltotriose transport via ABC system (MALTTRabc), EC 3.6.3
   ATP [cytosol] + H2O [cytosol] + Maltotriose [extracellular space] => ADP [cytosol] + H+ [cytosol] + Maltotriose [cytosol] + Phosphate [cytosol]

41. Magnesium transport via ABC system (MG2abc), EC 3.6.3.2
   ATP [cytosol] + H2O [cytosol] + Magnesium [extracellular space] => ADP [cytosol] + H+ [cytosol] + Magnesium [cytosol] + Phosphate [cytosol]
   Genes: ACR72566_1

42. Magnesium transport in/out via permease (no H+) (MGt5)
   Magnesium [extracellular space] => Magnesium [cytosol]
   Genes: ACR71672_1

43. Nickel transport via ABC system (NIabc), EC 3.6.3.24
   ATP [cytosol] + H2O [cytosol] + Nickel [extracellular space] => ADP [cytosol] + H+ [cytosol] + Nickel [cytosol] + Phosphate [cytosol]

44. O-antigen unit (O5) translocase (OAO5t3pp)
   H+ [periplasm] + Undecaprenyl diphosphate galactose-rhamnose-mannose-abequose-acetyl [cytosol] => H+ [cytosol] + Undecaprenyl diphosphate galactose-rhamnose-mannose-abequose-acetyl [periplasm]

45. O-antigen unit (O5) translocase (OAO5t3ex)
   Undecaprenyl diphosphate galactose-rhamnose-mannose-abequose-acetyl [periplasm] => Undecaprenyl diphosphate galactose-rhamnose-mannose-abequose-acetyl [extracellular space]

46. Octadecenoate transport via proton symport (OCDCEAt2pp)
   H+ [periplasm] + Octadecenoate (n-C18:1) [periplasm] => H+ [cytosol] + Octadecenoate (n-C18:1) [cytosol]

47. Phosphate transport via ABC system (PIabc), EC 3.6.3.27
   ATP [cytosol] + H2O [cytosol] + Phosphate [extracellular space] => ADP [cytosol] + H+ [cytosol] + 2 Phosphate [cytosol]
   Genes: ACR71485_1 or (ACR71482_1 and ACR71483_1 and ACR71484_1 and ACR71485_1)

48. Phosphate transport in/out via three Na+ symporter (PIt7)
   3 Sodium [extracellular space] + Phosphate [extracellular space] => 3 Sodium [cytosol] + Phosphate [cytosol]
   Genes: ACR72623_1

49. Inorganic diphosphatase (sodium translocation) (PPANA)
   H2O [cytosol] + Sodium [cytosol] + Diphosphate [cytosol] => H+ [cytosol] + 2 Phosphate [cytosol] + Sodium [extracellular space]
   Genes: ACR73723_1

50. Raffinose transport in via proton symport (RAFFINt2)
   H+ [extracellular space] + Raffinose [extracellular space] => H+ [cytosol] + Raffinose [cytosol]

51. Riboflavin transport in via proton symport (RIBFLVt2)
   H+ [extracellular space] + Riboflavin [extracellular space] => H+ [cytosol] + Riboflavin [cytosol]
   Genes: ACR73663_1

52. Ferredoxin:NAD oxidoreductase ( 2 protons traslocation) (RNF)
   3 H+ [cytosol] + Nicotinamide adenine dinucleotide [cytosol] + Ferredoxin (reduced form 4:2) [cytosol] => Nicotinamide adenine dinucleotide - reduced [cytosol] + 2 H+ [extracellular space] + Ferredoxin (oxidized form 4:2) [cytosol]
   Genes: ACR71935_1 and ACR71936_1 and ACR71937_1 and ACR71938_1 and ACR71939_1 and ACR71940_1

53. Salicin transport via PEP:Pyr PTS (SALCpts)
   Phosphoenolpyruvate [cytosol] + Salicin [extracellular space] => Pyruvate [cytosol] + Salicin 6-phosphate [cytosol]
   Genes: ACR72269_1 and ACR72615_1 and ACR73226_1

54. Sulfate transport in via proton symport (SO4t2)
   H+ [extracellular space] + Sulfate [extracellular space] => H+ [cytosol] + Sulfate [cytosol]
   Genes: ACR71205_1 or ACR71331_1

55. Spermidine transport via ABC system (SPMDabc), EC 3.6.3.31
   ATP [cytosol] + H2O [cytosol] + Spermidine [extracellular space] => ADP [cytosol] + H+ [cytosol] + Phosphate [cytosol] + Spermidine [cytosol]
   Genes: ACR73704_1 and ACR73705_1 and ACR73706_1 and ACR73707_1

56. Sulfur diffusion (St)
   Sulfur [extracellular space] <=> Sulfur [cytosol]
   Genes: none (spontaneous)

57. Sulfate transport via ABC system (SULabc), EC 3.6.3.25
   ATP [cytosol] + H2O [cytosol] + Sulfate [extracellular space] => ADP [cytosol] + H+ [cytosol] + Phosphate [cytosol] + Sulfate [cytosol]
   Genes: ACR71331_1

58. Thiosulfate transport via ABC system (TSULabc), EC 3.6.3.25
   ATP [cytosol] + H2O [cytosol] + Thiosulfate [extracellular space] => ADP [cytosol] + H+ [cytosol] + Phosphate [cytosol] + Thiosulfate [cytosol]
   Genes: ACR71331_1

59. Tetradecanoate transport via proton symport (TTDCAt2pp)
   H+ [periplasm] + Tetradecanoate (n-C14:0) [periplasm] => H+ [cytosol] + Tetradecanoate (n-C14:0) [cytosol]

60. Uracil transport in via proton symport (URAt2)
   H+ [extracellular space] + Uracil [extracellular space] => H+ [cytosol] + Uracil [cytosol]
   Genes: ACR72254_1

61. Xanthine transport in via proton symport (XANt2)
   H+ [extracellular space] + Xanthine [extracellular space] => H+ [cytosol] + Xanthine [cytosol]
   Genes: ACR72494_1

62. D-xylose transport in via proton symport (XYLt2)
   H+ [extracellular space] + D-Xylose [extracellular space] => H+ [cytosol] + D-Xylose [cytosol]